Pathway: Biosynthesis of cofactors - Marvinbryantia formatexigens
KEGG pathway mfor01240
Organism: Marvinbryantia formatexigens (Prokaryotes > Bacteria > Clostridia > Marvinbryantia)
Projected from a reference pathway through KEGG orthologs, so not all of it need apply to this organism.
Only part of this genome's gene assignments is listed here.
Class: Pathway map

## De novo pyrimidine biosynthesis, glutamine (+ PRPP) => UMP (module M00051, complete in this genome)
(1) L-Glutamine => Carbamoyl phosphate. 2 ATP + L-Glutamine + HCO3- + H2O <=> 2 ADP + Orthophosphate + L-Glutamate + Carbamoyl phosphate (R00575, EC 6.3.5.5). Catalysed by carbamoyl-phosphate synthase large subunit: carB (NQ534_06525), carB (NQ534_17215); carbamoyl-phosphate synthase small subunit: NQ534_17210.
(2) Carbamoyl phosphate => N-Carbamoyl-L-aspartate. Carbamoyl phosphate + L-Aspartate <=> Orthophosphate + N-Carbamoyl-L-aspartate (R01397, EC 2.1.3.2). Catalysed by aspartate carbamoyltransferase catalytic subunit: pyrB (NQ534_21215); aspartate carbamoyltransferase regulatory subunit: NQ534_21220.
(3) N-Carbamoyl-L-aspartate => (S)-Dihydroorotate. (S)-Dihydroorotate + H2O <=> N-Carbamoyl-L-aspartate (R01993, EC 3.5.2.3). Catalysed by dihydroorotase: NQ534_13875.
(4) (S)-Dihydroorotate => Orotate. (S)-Dihydroorotate + NAD+ <=> Orotate + H+ + NADH (R01869, EC 1.3.1.14). Catalysed by dihydroorotate dehydrogenase (NAD+) catalytic subunit: NQ534_13885.
(5) Orotate + 5-Phospho-alpha-D-ribose 1-diphosphate => Orotidine 5'-phosphate. Orotidine 5'-phosphate + Diphosphate <=> Orotate + 5-Phospho-alpha-D-ribose 1-diphosphate (R01870, EC 2.4.2.10). Catalysed by orotate phosphoribosyltransferase: pyrE (NQ534_05565).
(6) Orotidine 5'-phosphate => UMP. Orotidine 5'-phosphate <=> UMP + CO2 (R00965, EC 4.1.1.23). Catalysed by orotidine-5'-phosphate decarboxylase: pyrF (NQ534_05615).

## C1-unit interconversion, prokaryotes (module M00140, complete in this genome)
(1) Tetrahydrofolate => 5,10-Methylenetetrahydrofolate. 5,10-Methylenetetrahydrofolate + Glycine + H2O <=> Tetrahydrofolate + L-Serine (R00945, EC 2.1.2.1). Catalysed by glycine hydroxymethyltransferase: NQ534_12990.
(2) 5,10-Methylenetetrahydrofolate <=> 5,10-Methenyltetrahydrofolate. 5,10-Methylenetetrahydrofolate + NADP+ <=> 5,10-Methenyltetrahydrofolate + NADPH (R01220, EC 1.5.1.5). Catalysed by methylenetetrahydrofolate dehydrogenase (NADP+) / methenyltetrahydrofolate cyclohydrolase: NQ534_19190.
(3) 5,10-Methenyltetrahydrofolate <=> 10-Formyltetrahydrofolate. 5,10-Methenyltetrahydrofolate + H2O <=> 10-Formyltetrahydrofolate + H+ (R01655, EC 3.5.4.9). Catalysed by methylenetetrahydrofolate dehydrogenase (NADP+) / methenyltetrahydrofolate cyclohydrolase: NQ534_19190; methenyltetrahydrofolate cyclohydrolase: NQ534_19185.
(4) 10-Formyltetrahydrofolate => Tetrahydrofolate. Tetrahydrofolate + Formate + ATP <=> ADP + Orthophosphate + 10-Formyltetrahydrofolate (R00943, EC 6.3.4.3). Catalysed by formate--tetrahydrofolate ligase: NQ534_03785, NQ534_19180.

## Cobalamin biosynthesis, anaerobic, uroporphyrinogen III => sirohydrochlorin => cobyrinate a,c-diamide (module M00924, partly present)
(1) Uroporphyrinogen III => Precorrin 2. 2 S-Adenosyl-L-methionine + Uroporphyrinogen III <=> 2 S-Adenosyl-L-homocysteine + Precorrin 2 (R03194, EC 2.1.1.107). Catalysed by uroporphyrinogen III methyltransferase / synthase: cobA (NQ534_00950).
(2) Precorrin 2 => Sirohydrochlorin. Reaction R03947.
(3) Sirohydrochlorin => Cobalt-sirohydrochlorin. Sirohydrochlorin + Cobalt ion <=> Cobalt-sirohydrochlorin + 2 H+ (R05807, EC 4.99.1.3). Catalysed by sirohydrochlorin cobaltochelatase: NQ534_00965.
(4) Cobalt-sirohydrochlorin => Cobalt-factor III. Cobalt-sirohydrochlorin + S-Adenosyl-L-methionine <=> Cobalt-factor III + S-Adenosyl-L-homocysteine (R05808, EC 2.1.1.151). Catalysed by precorrin-2/cobalt-factor-2 C20-methyltransferase: cobI (NQ534_01030).
(5) Cobalt-factor III => Cobalt-precorrin 4. S-Adenosyl-L-methionine + Cobalt-factor III + Reduced acceptor <=> S-Adenosyl-L-homocysteine + Cobalt-precorrin 4 + Acceptor (R11580, EC 2.1.1.272). Catalysed by precorrin-3B C17-methyltransferase / cobalt-factor III methyltransferase: cobJ (NQ534_01015).
(6) Cobalt-precorrin 4 => Cobalt-precorrin 5A. Cobalt-precorrin 4 + S-Adenosyl-L-methionine <=> Cobalt-precorrin 5A + S-Adenosyl-L-homocysteine (R05810, EC 2.1.1.271). Catalysed by precorrin-4/cobalt-precorrin-4 C11-methyltransferase: cobM (NQ534_01025).
(7) Cobalt-precorrin 5A => Cobalt-precorrin 5B. Reaction R07772.
(8) Cobalt-precorrin 5B => Cobalt-precorrin 6. Cobalt-precorrin 5B + S-Adenosyl-L-methionine <=> Cobalt-precorrin 6 + S-Adenosyl-L-homocysteine (R07773, EC 2.1.1.195). Catalysed by cobalt-precorrin-5B (C1)-methyltransferase: cbiD (NQ534_01035).
(9) Cobalt-precorrin 6 => Cobalt-dihydro-precorrin 6. Reaction R05812.
(10) Cobalt-dihydro-precorrin 6 => Cobalt-precorrin 7. Reaction R07774.
(11) Cobalt-precorrin 7 => Cobalt-precorrin 8. Reaction R07775.
(12) Cobalt-precorrin 8 <=> Cobyrinate (R05814, EC 5.4.99.60). Catalysed by precorrin-8X/cobalt-precorrin-8 methylmutase: NQ534_00975.
(13) Cobyrinate => Cob(II)yrinate a,c diamide. Reaction R05815.

## Pimeloyl-ACP biosynthesis, BioC-BioH pathway, malonyl-ACP => pimeloyl-ACP (module M00572, partly present)
(1) Malonyl-[acyl-carrier protein] => Malonyl-[acp] methyl ester. Reaction R09543.
(2) Malonyl-[acp] methyl ester => 3-Ketoglutaryl-[acp] methyl ester. Malonyl-[acp] methyl ester + Malonyl-[acyl-carrier protein] <=> 3-Ketoglutaryl-[acp] methyl ester + CO2 + Acyl-carrier protein (R10115, EC 2.3.1.179). Catalysed by 3-oxoacyl-[acyl-carrier-protein] synthase II: fabF (NQ534_11305).
(3) 3-Ketoglutaryl-[acp] methyl ester => 3-Hydroxyglutaryl-[acp] methyl ester. 3-Ketoglutaryl-[acp] methyl ester + NADPH + H+ <=> 3-Hydroxyglutaryl-[acp] methyl ester + NADP+ (R10116, EC 1.1.1.100). Catalysed by 3-oxoacyl-[acyl-carrier protein] reductase: NQ534_03705, fabG (NQ534_11300).
(4) 3-Hydroxyglutaryl-[acp] methyl ester => Enoylglutaryl-[acp] methyl ester. 3-Hydroxyglutaryl-[acp] methyl ester <=> Enoylglutaryl-[acp] methyl ester + H2O (R10117, EC 4.2.1.59). Catalysed by 3-hydroxyacyl-[acyl-carrier-protein] dehydratase: fabZ (NQ534_11315).
(5) Enoylglutaryl-[acp] methyl ester => Glutaryl-[acp] methyl ester. Reaction R10118.
(6) Glutaryl-[acp] methyl ester => 3-Ketopimeloyl-[acp] methyl ester. Glutaryl-[acp] methyl ester + Malonyl-[acyl-carrier protein] <=> 3-Ketopimeloyl-[acp] methyl ester + CO2 + Acyl-carrier protein (R10119, EC 2.3.1.179). Catalysed by 3-oxoacyl-[acyl-carrier-protein] synthase II: fabF.
(7) 3-Ketopimeloyl-[acp] methyl ester => 3-Hydroxypimeloyl-[acp] methyl ester. 3-Ketopimeloyl-[acp] methyl ester + NADPH + H+ <=> 3-Hydroxypimeloyl-[acp] methyl ester + NADP+ (R10120, EC 1.1.1.100). Catalysed by 3-oxoacyl-[acyl-carrier protein] reductase: NQ534_03705, fabG.
(8) 3-Hydroxypimeloyl-[acp] methyl ester => Enoylpimeloyl-[acp] methyl ester. 3-Hydroxypimeloyl-[acp] methyl ester <=> Enoylpimeloyl-[acp] methyl ester + H2O (R10121, EC 4.2.1.59). Catalysed by 3-hydroxyacyl-[acyl-carrier-protein] dehydratase: fabZ.
(9) Enoylpimeloyl-[acp] methyl ester => Pimeloyl-[acyl-carrier protein] methyl ester. Reaction R10122.
(10) Pimeloyl-[acyl-carrier protein] methyl ester => Pimeloyl-[acyl-carrier protein]. Reaction R09725.

## Thiamine biosynthesis, prokaryotes, AIR (+ DXP/tyrosine) => TMP/TPP (module M00127, partly present)
(1) Sulfur-carrier protein => Adenylyl-[sulfur-carrier protein]. Reaction R07459.
(2) Adenylyl-[sulfur-carrier protein] => Thiocarboxy-[sulfur-carrier protein]. [Enzyme]-S-sulfanylcysteine + Adenylyl-[sulfur-carrier protein] + Reduced acceptor <=> AMP + Thiocarboxy-[sulfur-carrier protein] + [Enzyme]-cysteine + Acceptor (R07461, EC 2.8.1.4). Catalysed by tRNA uracil 4-sulfurtransferase: thiI (NQ534_17635).
(3) New starting compound: L-Tyrosine => Iminoglycine. L-Tyrosine + S-Adenosyl-L-methionine + Reduced acceptor <=> Iminoglycine + 4-Cresol + 5'-Deoxyadenosine + L-Methionine + Acceptor (R10246, EC 4.1.99.19). Catalysed by 2-iminoacetate synthase: hydG (NQ534_20410).
(4) 1-Deoxy-D-xylulose 5-phosphate + Iminoglycine + Thiocarboxy-[sulfur-carrier protein] => 2-[(2R,5Z)-2-Carboxy-4-methylthiazol-5(2H)-ylidene]ethyl phosphate. Reaction R10247.
(5) 2-[(2R,5Z)-2-Carboxy-4-methylthiazol-5(2H)-ylidene]ethyl phosphate => 2-(2-Carboxy-4-methylthiazol-5-yl)ethyl phosphate. Reaction R09977.
(6) New starting compound: Aminoimidazole ribotide => 4-Amino-2-methyl-5-(phosphooxymethyl)pyrimidine. Aminoimidazole ribotide + S-Adenosyl-L-methionine <=> 4-Amino-2-methyl-5-(phosphooxymethyl)pyrimidine + 5'-Deoxyadenosine + L-Methionine + Formate + CO (R03472, EC 4.1.99.17). Catalysed by phosphomethylpyrimidine synthase: thiC (NQ534_04825).
(7) 4-Amino-2-methyl-5-(phosphooxymethyl)pyrimidine => 4-Amino-5-hydroxymethyl-2-methylpyrimidine diphosphate. ATP + 4-Amino-2-methyl-5-(phosphooxymethyl)pyrimidine <=> ADP + 4-Amino-5-hydroxymethyl-2-methylpyrimidine diphosphate (R04509, EC 2.7.4.7). Catalysed by hydroxymethylpyrimidine/phosphomethylpyrimidine kinase: thiD (NQ534_04810).
(8) 4-Amino-5-hydroxymethyl-2-methylpyrimidine diphosphate + 2-(2-Carboxy-4-methylthiazol-5-yl)ethyl phosphate => Thiamin monophosphate. 4-Amino-5-hydroxymethyl-2-methylpyrimidine diphosphate + 2-(2-Carboxy-4-methylthiazol-5-yl)ethyl phosphate <=> Thiamin monophosphate + Diphosphate + CO2 (R10712, EC 2.5.1.3). Catalysed by thiamine-phosphate pyrophosphorylase: thiE (NQ534_04815).
(9) Thiamin monophosphate => Thiamin diphosphate. Reaction R00617.

## Heme biosynthesis, plants and bacteria, glutamate => heme (module M00121, partly present)
(1) L-Glutamate => L-Glutamyl-tRNA(Glu). tRNA(Glu) + L-Glutamate + ATP <=> L-Glutamyl-tRNA(Glu) + Diphosphate + AMP (R05578, EC 6.1.1.17). Catalysed by glutamyl-tRNA synthetase: gltX (NQ534_20165).
(2) L-Glutamyl-tRNA(Glu) => (S)-4-Amino-5-oxopentanoate. Reaction R04109.
(3) (S)-4-Amino-5-oxopentanoate => 5-Aminolevulinate. 5-Aminolevulinate <=> (S)-4-Amino-5-oxopentanoate (R02272, EC 5.4.3.8). Catalysed by glutamate-1-semialdehyde 2,1-aminomutase: hemL (NQ534_00940).
(4) 5-Aminolevulinate => Porphobilinogen. 2 5-Aminolevulinate <=> Porphobilinogen + 2 H2O (R00036, EC 4.2.1.24). Catalysed by porphobilinogen synthase: hemB (NQ534_00945).
(5) Porphobilinogen => Hydroxymethylbilane. 4 Porphobilinogen + H2O <=> Hydroxymethylbilane + 4 Ammonia (R00084, EC 2.5.1.61). Catalysed by hydroxymethylbilane synthase: hemC (NQ534_00955).
(6) Hydroxymethylbilane => Uroporphyrinogen III. Hydroxymethylbilane <=> Uroporphyrinogen III + H2O (R03165, EC 4.2.1.75). Catalysed by uroporphyrinogen III methyltransferase / synthase: cobA.
(7) Uroporphyrinogen III => Coproporphyrinogen III. Reaction R03197.
(8) Coproporphyrinogen III => Protoporphyrinogen IX. Reaction R03220 or R06895.
(9) Protoporphyrinogen IX => Protoporphyrin. Reaction R03222 or R09489 or R12605.
(10) Protoporphyrin => Heme. Reaction R00310.

## Adenine ribonucleotide biosynthesis, IMP => ADP,ATP (module M00049, partly present)
(1) IMP => N6-(1,2-Dicarboxyethyl)-AMP. GTP + IMP + L-Aspartate <=> GDP + Orthophosphate + N6-(1,2-Dicarboxyethyl)-AMP (R01135, EC 6.3.4.4). Catalysed by adenylosuccinate synthase: NQ534_04750.
(2) N6-(1,2-Dicarboxyethyl)-AMP => AMP. N6-(1,2-Dicarboxyethyl)-AMP <=> Fumarate + AMP (R01083, EC 4.3.2.2). Catalysed by adenylosuccinate lyase: purB (NQ534_04845).
(3) AMP => ADP. ATP + AMP <=> 2 ADP (R00127, EC 2.7.4.3). Catalysed by adenylate kinase: NQ534_15895.
(4) ADP => ATP. Reaction R00331.

## Pyrimidine ribonucleotide biosynthesis, UMP => UDP/UTP,CDP/CTP (module M00052, partly present)
(1) UMP <=> UDP. ATP + UMP <=> ADP + UDP (R00158, EC 2.7.4.22). Catalysed by uridylate kinase: pyrH (NQ534_17175).
(2) UDP <=> UTP. Reaction R00156.
(3) UTP => CTP. ATP + UTP + Ammonia <=> ADP + Orthophosphate + CTP (R00571, EC 6.3.4.2). Catalysed by CTP synthase: NQ534_08295. Alternatively: ATP + UTP + L-Glutamine + H2O <=> ADP + Orthophosphate + CTP + L-Glutamate (R00573, EC 6.3.4.2). Catalysed by CTP synthase: NQ534_08295.
(4) CTP <=> CDP. Reaction R00570.

## Further reactions
* Precorrin 2 => Precorrin 3A. S-Adenosyl-L-methionine + Precorrin 2 <=> S-Adenosyl-L-homocysteine + Precorrin 3A + H+ (R03948, EC 2.1.1.130). Catalysed by precorrin-2/cobalt-factor-2 C20-methyltransferase: cobI.
* Precorrin 3B => Precorrin 4. S-Adenosyl-L-methionine + Precorrin 3B <=> S-Adenosyl-L-homocysteine + Precorrin 4 (R05180, EC 2.1.1.131). Catalysed by precorrin-3B C17-methyltransferase / cobalt-factor III methyltransferase: cobJ.
* Precorrin 4 => Precorrin 5. S-Adenosyl-L-methionine + Precorrin 4 <=> S-Adenosyl-L-homocysteine + Precorrin 5 (R05181, EC 2.1.1.133). Catalysed by precorrin-4/cobalt-precorrin-4 C11-methyltransferase: cobM.
* Precorrin 8X <=> Hydrogenobyrinate (R05177, EC 5.4.99.61). Catalysed by precorrin-8X/cobalt-precorrin-8 methylmutase: NQ534_00975.
* Adenosyl cobyrinate a,c diamide => Adenosyl cobyrinate hexaamide. Adenosyl cobyrinate a,c diamide + 4 L-Glutamine + 4 ATP + 4 H2O <=> Adenosyl cobyrinate hexaamide + 4 L-Glutamate + 4 Orthophosphate + 4 ADP (R05225, EC 6.3.5.10). Catalysed by adenosylcobyric acid synthase: NQ534_00980.
* Adenosyl cobyrinate hexaamide => Adenosyl cobinamide. ATP + Adenosyl cobyrinate hexaamide + (R)-1-Aminopropan-2-ol <=> ADP + Orthophosphate + Adenosyl cobinamide (R07302, EC 6.3.1.10). Catalysed by adenosylcobinamide-phosphate synthase: cbiB (NQ534_01000).
* Adenosyl cobyrinate hexaamide => Adenosyl cobinamide phosphate. Adenosyl cobyrinate hexaamide + D-1-Aminopropan-2-ol O-phosphate + ATP <=> Adenosyl cobinamide phosphate + ADP + Orthophosphate (R06529, EC 6.3.1.10). Catalysed by adenosylcobinamide-phosphate synthase: cbiB.
* Dimethylbenzimidazole => N1-(5-Phospho-alpha-D-ribosyl)-5,6-dimethylbenzimidazole. Nicotinate D-ribonucleotide + Dimethylbenzimidazole <=> Nicotinate + N1-(5-Phospho-alpha-D-ribosyl)-5,6-dimethylbenzimidazole + H+ (R04148, EC 2.4.2.21). Catalysed by nicotinate-nucleotide--dimethylbenzimidazole phosphoribosyltransferase: cobT (NQ534_20105).
* Nicotinate D-ribonucleotide => Deamino-NAD+. ATP + Nicotinate D-ribonucleotide <=> Diphosphate + Deamino-NAD+ (R03005, EC 2.7.7.18). Catalysed by nicotinate-nucleotide adenylyltransferase: nadD (NQ534_19785).
* Deamino-NAD+ => NAD+. ATP + Deamino-NAD+ + L-Glutamine + H2O <=> AMP + Diphosphate + NAD+ + L-Glutamate (R00257, EC 6.3.5.1). Catalysed by NAD+ synthase (glutamine-hydrolysing): NQ534_16330.
* 7,8-Dihydroneopterin => 6-(Hydroxymethyl)-7,8-dihydropterin. 7,8-Dihydroneopterin <=> Glycolaldehyde + 6-(Hydroxymethyl)-7,8-dihydropterin (R03504, EC 4.1.2.25). Catalysed by dihydroneopterin aldolase / 2-amino-4-hydroxy-6-hydroxymethyldihydropteridine diphosphokinase: folK (NQ534_21180).
* 6-(Hydroxymethyl)-7,8-dihydropterin => Dihydropteroate. 6-(Hydroxymethyl)-7,8-dihydropterin + 4-Aminobenzoate <=> Dihydropteroate + H2O (R03066, EC 2.5.1.15). Catalysed by dihydropteroate synthase: folP (NQ534_21185).
* 6-Hydroxymethyl-7,8-dihydropterin diphosphate => Dihydropteroate. 6-Hydroxymethyl-7,8-dihydropterin diphosphate + 4-Aminobenzoate <=> Diphosphate + Dihydropteroate (R03067, EC 2.5.1.15). Catalysed by dihydropteroate synthase: folP.
* Dihydropteroate => Dihydrofolate. ATP + Dihydropteroate + L-Glutamate <=> ADP + Orthophosphate + Dihydrofolate (R02237, EC 6.3.2.12, 6.3.2.17). Catalysed by dihydrofolate synthase / folylpolyglutamate synthase: NQ534_21200.
* Dihydrofolate <=> Tetrahydrofolate. Tetrahydrofolate + NAD+ <=> Dihydrofolate + NADH + H+ (R00936, EC 1.5.1.3). Catalysed by dihydrofolate reductase: NQ534_20375.
* Dihydrofolate <=> Tetrahydrofolate. Tetrahydrofolate + NADP+ <=> Dihydrofolate + NADPH + H+ (R00939, EC 1.5.1.3). Catalysed by dihydrofolate reductase: NQ534_20375.
* UDP-glucose => UDP-glucuronate. UDP-glucose + H2O + 2 NAD+ <=> UDP-glucuronate + 2 NADH + 2 H+ (R00286, EC 1.1.1.22). Catalysed by UDPglucose 6-dehydrogenase: NQ534_01160, NQ534_17360.
* beta-D-Glucuronoside => D-Glucuronate. H2O + beta-D-Glucuronoside <=> D-Glucuronate + Alcohol (R01478, EC 3.2.1.31). Catalysed by beta-glucuronidase: uidA (NQ534_08175), uidA (NQ534_09705).
* 2-Oxo-3-hydroxy-4-phosphobutanoate <=> O-Phospho-4-hydroxy-L-threonine. O-Phospho-4-hydroxy-L-threonine + 2-Oxoglutarate <=> 2-Oxo-3-hydroxy-4-phosphobutanoate + L-Glutamate (R05085, EC 2.6.1.52). Catalysed by phosphoserine aminotransferase: serC (NQ534_20195).
* 2-Dehydropantoate => (R)-Pantoate. (R)-Pantoate + NADP+ <=> 2-Dehydropantoate + NADPH + H+ (R02472, EC 1.1.1.169). Catalysed by 2-dehydropantoate 2-reductase: NQ534_03335.
* D-4'-Phosphopantothenate => (R)-4'-Phosphopantothenoyl-L-cysteine. CTP + D-4'-Phosphopantothenate + L-Cysteine <=> CMP + Diphosphate + (R)-4'-Phosphopantothenoyl-L-cysteine (R04231, EC 6.3.2.5). Catalysed by phosphopantothenoylcysteine decarboxylase / phosphopantothenate---cysteine ligase: coaBC (NQ534_17775).
* (R)-4'-Phosphopantothenoyl-L-cysteine => Pantetheine 4'-phosphate. (R)-4'-Phosphopantothenoyl-L-cysteine <=> Pantetheine 4'-phosphate + CO2 (R03269, EC 4.1.1.36). Catalysed by phosphopantothenoylcysteine decarboxylase / phosphopantothenate---cysteine ligase: coaBC.
* Pantetheine 4'-phosphate => Dephospho-CoA. ATP + Pantetheine 4'-phosphate <=> Diphosphate + Dephospho-CoA (R03035, EC 2.7.7.3). Catalysed by pantetheine-phosphate adenylyltransferase: coaD (NQ534_19980).
* Thiamine => Thiamin diphosphate. ATP + Thiamine <=> AMP + Thiamin diphosphate (R00619, EC 2.7.6.2). Catalysed by thiamine pyrophosphokinase: NQ534_15575.
* Dethiobiotin => Biotin. Dethiobiotin + Sulfur donor + 2 S-Adenosyl-L-methionine + 2 e- + 2 H+ <=> Biotin + 2 L-Methionine + 2 5'-Deoxyadenosine (R01078, EC 2.8.1.6). Catalysed by biotin synthase: hydE (NQ534_07665).
* L-Valine <=> 3-Methyl-2-oxobutanoic acid. L-Valine + 2-Oxoglutarate <=> 3-Methyl-2-oxobutanoic acid + L-Glutamate (R01214, EC 2.6.1.42). Catalysed by branched-chain amino acid aminotransferase: NQ534_20945.
* Pantothenate => D-4'-Phosphopantothenate. ATP + Pantothenate <=> ADP + D-4'-Phosphopantothenate (R03018, EC 2.7.1.33). Catalysed by type III pantothenate kinase: NQ534_17785.
* 3-Aminopropanal => beta-Alanine. 3-Aminopropanal + NAD+ + H2O <=> beta-Alanine + NADH + H+ (R00904, EC 1.2.1.3). Catalysed by aldehyde dehydrogenase (NAD+): NQ534_18960.
* GTP => 7,8-Dihydroneopterin 3'-triphosphate. GTP + H2O <=> 7,8-Dihydroneopterin 3'-triphosphate + Formate (R00424, EC 3.5.4.16). Catalysed by GTP cyclohydrolase IA: folE (NQ534_21195).
* 4-Methyl-5-(2-phosphooxyethyl)thiazole + 4-Amino-5-hydroxymethyl-2-methylpyrimidine diphosphate => Thiamin monophosphate. 4-Amino-5-hydroxymethyl-2-methylpyrimidine diphosphate + 4-Methyl-5-(2-phosphooxyethyl)thiazole <=> Diphosphate + Thiamin monophosphate (R03223, EC 2.5.1.3). Catalysed by thiamine-phosphate pyrophosphorylase: thiE.
* Dihydrofolate <=> Folate. Dihydrofolate + NAD+ <=> Folate + NADH + H+ (R02235, EC 1.5.1.3). Catalysed by dihydrofolate reductase: NQ534_20375.
* Folate => Tetrahydrofolate. Tetrahydrofolate + 2 NAD+ <=> Folate + 2 NADH + 2 H+ (R00937, EC 1.5.1.3). Catalysed by dihydrofolate reductase: NQ534_20375.
* Tetrahydrofolate <=> THF-L-glutamate. ATP + Tetrahydrofolate + L-Glutamate <=> ADP + Orthophosphate + THF-L-glutamate (R00942, EC 6.3.2.17). Catalysed by dihydrofolate synthase / folylpolyglutamate synthase: NQ534_21200.
* Folate => Tetrahydrofolate. Tetrahydrofolate + 2 NADP+ <=> Folate + 2 NADPH + 2 H+ (R00940, EC 1.5.1.3). Catalysed by dihydrofolate reductase: NQ534_20375.
* Dihydrofolate <=> Folate. Dihydrofolate + NADP+ <=> Folate + NADPH + H+ (R02236, EC 1.5.1.3). Catalysed by dihydrofolate reductase: NQ534_20375.
* UDP-glucuronate <=> UDP-D-galacturonate (R01385, EC 5.1.3.6). Catalysed by UDP-glucuronate 4-epimerase: NQ534_17355.
* 4-Amino-5-hydroxymethyl-2-methylpyrimidine => 4-Amino-2-methyl-5-(phosphooxymethyl)pyrimidine. ATP + 4-Amino-5-hydroxymethyl-2-methylpyrimidine <=> ADP + 4-Amino-2-methyl-5-(phosphooxymethyl)pyrimidine (R03471, EC 2.7.1.49). Catalysed by hydroxymethylpyrimidine/phosphomethylpyrimidine kinase: thiD.
* 5-(2-Hydroxyethyl)-4-methylthiazole => 4-Methyl-5-(2-phosphooxyethyl)thiazole. ATP + 5-(2-Hydroxyethyl)-4-methylthiazole <=> ADP + 4-Methyl-5-(2-phosphooxyethyl)thiazole (R04448, EC 2.7.1.50). Catalysed by hydroxyethylthiazole kinase: thiM (NQ534_04820).
* Pyridoxal <=> Pyridoxal phosphate. ATP + Pyridoxal <=> ADP + Pyridoxal phosphate (R00174, EC 2.7.1.35). Catalysed by pyridoxine kinase: NQ534_08895.
* L-Methionine => S-Adenosyl-L-methionine. Orthophosphate + Diphosphate + S-Adenosyl-L-methionine <=> ATP + L-Methionine + H2O (R00177, EC 2.5.1.6). Catalysed by S-adenosylmethionine synthetase: metK (NQ534_08585).
* Nicotinate => Nicotinate D-ribonucleotide. Nicotinate D-ribonucleotide + Diphosphate + ADP + Orthophosphate <=> Nicotinate + 5-Phospho-alpha-D-ribose 1-diphosphate + ATP + H2O + H+ (R01724, EC 6.3.4.21). Catalysed by nicotinate phosphoribosyltransferase: NQ534_14735.
* Pyridoxine <=> Pyridoxine phosphate. ATP + Pyridoxine <=> ADP + Pyridoxine phosphate (R01909, EC 2.7.1.35). Catalysed by pyridoxine kinase: NQ534_08895.
* L-Cysteine => [Enzyme]-S-sulfanylcysteine. [Enzyme]-cysteine + L-Cysteine <=> [Enzyme]-S-sulfanylcysteine + L-Alanine (R07460, EC 2.8.1.7). Catalysed by cysteine desulfurase: nifS (NQ534_02635), NQ534_17630.
* 7,8-Dihydrobiopterin => Tetrahydrobiopterin. Tetrahydrobiopterin + NADP+ <=> 7,8-Dihydrobiopterin + NADPH + H+ (R11765, EC 1.5.1.3). Catalysed by dihydrofolate reductase: NQ534_20375.
* THF-polyglutamate <=> THF-polyglutamate. ATP + THF-polyglutamate(n) + L-Glutamate <=> ADP + Orthophosphate + THF-polyglutamate(n+1) (R04241, EC 6.3.2.17). Catalysed by dihydrofolate synthase / folylpolyglutamate synthase: NQ534_21200.

## Modules complete in this genome
* De novo pyrimidine biosynthesis, glutamine (+ PRPP) => UMP (M00051)
* C1-unit interconversion, prokaryotes (M00140)
